One subsystem of sci_secondary_model (kaist-sbml/gem), a genome-scale metabolic model of Streptomyces coelicolor A3(2): 7 reactions and 22 genes.
The model file names no subsystems; reactions are grouped by the subsystem or pathway that their identifiers have in BiGG, VMH, KEGG or MetaCyc, so a group may be only a fragment of its pathway.

reaction | equation | compartment | EC | gene rule | PMID
alanyl aminopeptidase (cys-gly) | Cys-Gly + H2O => L-Cysteine + Glycine | cytoplasm | 3.4.11.1, 3.4.11.2, 3.4.11.23 | (B446_RS01855 or B446_RS14025 or B446_RS10485 or B446_RS33505 or B446_RS13965) or (B446_RS01855 or B446_RS14025 or B446_RS10485 or B446_RS33505 or B446_RS13965) or (B446_RS01855 or B446_RS14025 or B446_RS10485 or B446_RS33505 or B446_RS13965) | -
Cysteine Desulfhydrase | L-Cysteine + H2O => Hydrogen sulfide + Ammonium + Pyruvate | cytoplasm | 4.4.1.1, 4.4.1.28, 4.4.1.8 | SCO0435 or SCO0731 or (B446_RS23315 or B446_RS19025) | -
cysteine synthase | O-Acetyl-L-serine + Hydrogen sulfide => Acetate + L-Cysteine + H+ | cytoplasm | 2.5.1.47, 2.5.1.65 | SCO0992 or B446_RS05330 or (B446_RS23840 or B446_RS15985 or B446_RS15195) | -
Sulfate adenyltransferase | ATP + GTP + H2O + Sulfate => Adenosine 5'-phosphosulfate + GDP + Phosphate + Diphosphate | cytoplasm | 2.7.7.4 | B446_RS28800 and B446_RS28805 | -
adenylyl-sulfate kinase | Adenosine 5'-phosphosulfate + ATP => ADP + H+ + 3'-Phosphoadenylyl sulfate | cytoplasm | 2.7.1.25 | B446_RS28810 | -
phosphoadenylyl-sulfate reductase (thioredoxin) | 3'-Phosphoadenylyl sulfate + Reduced thioredoxin => 2 H+ + Adenosine 3',5'-bisphosphate + Sulfite + Oxidized thioredoxin | cytoplasm | 1.8.4.8 | B446_RS28815 and (B446_RS32190 or B446_RS19185 or B446_RS25495 or B446_RS25575) | -
3',5'-bisphosphate nucleotidase | H2O + Adenosine 3',5'-bisphosphate => AMP + Phosphate | cytoplasm | 3.1.3.7, 3.1.3.97 | - | -

Genes: B446_RS28810, B446_RS01855, B446_RS14025, B446_RS10485, B446_RS33505, B446_RS13965, SCO0435, SCO0731, B446_RS23315, B446_RS19025, SCO0992, B446_RS05330, B446_RS23840, B446_RS15985, B446_RS15195, B446_RS28815, B446_RS32190, B446_RS19185, B446_RS25495, B446_RS25575, B446_RS28800, B446_RS28805

Subsystem: Cysteine Metabolism